AGORA2 Staphylococcus aureus CA 347: genome-scale metabolic model of Staphylococcus aureus CA 347 (version 2.01)
AGORA2 reconstructs the metabolism of human-associated microbes: drafts from KBase/ModelSEED refined with the DEMETER pipeline (Heinken et al. 2023, PMID 36658342).

The model has 1397 reactions, 1165 metabolites and 851 genes. Metabolites by compartment: cytosol 1003, extracellular space 162.

Subsystems (reactions, genes):
- Transport, extracellular: 187, 155
- Exchange/demand reaction: 180, 112
- Glycerophospholipid metabolism: 158, 23
- Fatty acid synthesis: 124, 11
- Cell wall biosynthesis: 71, 33
- Nucleotide interconversion: 67, 31
- Valine, leucine, and isoleucine metabolism: 33, 26
- Glycolysis/gluconeogenesis: 33, 33
- Arginine and proline metabolism: 25, 28
- Ubiquinone and other terpenoid-quinone biosynthesis: 24, 10
- Folate metabolism: 24, 18
- Pyrimidine synthesis: 23, 14
- Citric acid cycle: 22, 23
- Pyruvate metabolism: 22, 27
- Glycine, serine, alanine, and threonine metabolism: 22, 23
- Pentose phosphate pathway: 21, 21
- Methionine and cysteine metabolism: 19, 21
- Peptide metabolism: 18, 3
- Histidine metabolism: 17, 17
- Reactions with no subsystem: 15, 21
- Vitamin B2 metabolism: 14, 13
- Aminosugar metabolism: 13, 16
- Vitamin B12 metabolism: 11, 3
- CoA synthesis: 11, 10
- Purine synthesis: 11, 12
- Phenylalanine metabolism: 11, 12
- Purine catabolism: 10, 9
- Heme synthesis: 10, 10
- Pyrimidine catabolism: 10, 4
- NAD metabolism: 10, 8
- Lysine metabolism: 9, 10
- Galactose metabolism: 9, 6
- Tryptophan metabolism: 9, 15
- Fatty acid oxidation: 9, 8
- Thiamine metabolism: 9, 9
- Alanine and aspartate metabolism: 8, 9
- Glutamate metabolism: 7, 8
- Terpenoid backbone biosynthesis: 7, 5
- Glyoxylate and dicarboxylate metabolism: 7, 8
- Glutathione metabolism: 6, 4
- Urea cycle: 6, 7
- Cholesterol metabolism: 6, 5
- Fructose and mannose metabolism: 6, 6
- Propanoate metabolism: 5, 7
- Butanoate metabolism: 5, 5
- Biotin metabolism: 5, 6
- Squalene and cholesterol synthesis: 5, 5
- Starch and sucrose metabolism: 5, 4
- Unassigned: 5, 4
- Beta-alanine metabolism: 4, 3
- Drug metabolism: 4, 3
- Nucleotide salvage pathway: 4, 4
- Vitamin B6 metabolism: 3, 4
- Pentose and glucuronate interconversions: 3, 3
- Tetrahydrobiopterin metabolism: 3, 2
- Naphthalene degradation: 3, 1
- Inositol phosphate metabolism: 3, 1
- Tyrosine metabolism: 3, 5
- ROS detoxification: 3, 8
- Polycyclic aromatic hydrocarbon degradation: 2, 1
- Aminobenzoate degradation: 2, 2
- Methane metabolism: 2, 2
- Oxidative phosphorylation: 2, 5
- tRNA Charging: 2, 2
- Nitrogen metabolism: 2, 1
- Sulfur metabolism: 2, 4
- Benzoate degradation: 1, 1
- Miscellaneous: 1, 0
- Selenoamino acid metabolism: 1, 1
- Biosynthesis of siderophore group nonribosomal peptides: 1, 1
- Lipoate metabolism: 1, 2
- Others: 1, 1